One subsystem of Leaf272 (apachecolab/GEM-Generation-Pipeline), a genome-scale metabolic model of an organism or community that the file does not name: 14 reactions and 9 genes.

reaction | equation | compartment | EC | gene rule | PMID
3,4-Dihydroxy-2-butanone-4-phosphate synthase | D-Ribulose 5-phosphate => 3,4-dihydroxy-2-butanone 4-phosphate + Formate | cytosol | 4.1.99.12 | - | -
Riboflavin synthase | 4-(1-D-Ribitylamino)-5-aminouracil + 3,4-dihydroxy-2-butanone 4-phosphate => 6,7-Dimethyl-8-(1-D-ribityl)lumazine + 2 H_2O + Phosphate | cytosol | 2.5.1.78, 2.5.1.9 | WP_055970385.1 | -
Riboflavin synthase | 2 6,7-Dimethyl-8-(1-D-ribityl)lumazine => 4-(1-D-Ribitylamino)-5-aminouracil + Riboflavin | cytosol | 2.5.1.9 | WP_055970389.1 | -
Riboflavin kinase | ATP + Riboflavin => ADP + FMN C17H19N4O9P + H+ | cytosol | 2.7.1.26 | WP_235497751.1 | -
FMN adenylyltransferase | ATP + FMN C17H19N4O9P + H+ => FAD + Diphosphate | cytosol | 2.7.7.2 | WP_235497751.1 | -
FMN reductase | FMN C17H19N4O9P + H+ + NADH => Reduced FMN + NAD+ | cytosol | 1.5.1.-, 1.5.1.36, 1.5.1.39, 1.5.1.41, 1.5.1.42 | WP_056574960.1 | -
Diaminohydroxyphosphoribosylaminopyrimidine deaminase | 2 5 Diamino 6 hydroxy 4 5 phosphoribosylamino pyrimidine + H_2O + H+ => 5-Amino-6-(5'-phosphoribosylamino)uracil + Ammonium | cytosol | - | WP_056577579.1 | -
5-amino-6-(5-phosphoribosylamino)uracil reductase | 5-Amino-6-(5'-phosphoribosylamino)uracil + H+ + NADPH => 5-Amino-6-(5'-phosphoribitylamino)uracil + NADP+ | cytosol | 1.1.1.193 | WP_056555731.1 or WP_056577579.1 | -
Pyrimidine phosphatase | 5-Amino-6-(5'-phosphoribitylamino)uracil + H_2O => 4-(1-D-Ribitylamino)-5-aminouracil + Phosphate | cytosol | 3.1.3.-, 3.1.3.104 | - | -
Diaminohydroxyphosphoribosylaminopryrimidine deaminase (25drapp) | 2,5-Diamino-6-(ribosylamino)-4-(3H)-pyrimidinone 5'-phosphate + H_2O + H+ => 5-Amino-6-(5'-phosphoribosylamino)uracil + Ammonium | cytosol | 3.5.4.26 | WP_056555731.1 or WP_056577579.1 | -
GTP cyclohydrolase II | GTP + 3 H_2O => 2 5 Diamino 6 hydroxy 4 5 phosphoribosylamino pyrimidine + Formate + 2 H+ + Diphosphate | cytosol | - | WP_055970387.1 | -
GTP cyclohydrolase II (25drapp) | GTP + 3 H_2O => 2,5-Diamino-6-(ribosylamino)-4-(3H)-pyrimidinone 5'-phosphate + Formate + 2 H+ + Diphosphate | cytosol | 3.5.4.25 | WP_055970387.1 | -
GTP diphosphokinase | ATP + GTP => AMP + Guanosine 3'-diphosphate 5'-triphosphate + H+ | cytosol | 2.7.6.5 | WP_055970591.1 | -
ATP:GTP 3'-diphosphotransferase | ATP + GTP => AMP + Guanosine 3'-diphosphate 5'-triphosphate + H+ | cytosol | 2.7.6.5 | WP_235492961.1 | -

Genes: WP_056555731.1, WP_056577579.1, WP_235497751.1, WP_056574960.1, WP_055970387.1, WP_055970591.1, WP_235492961.1, WP_055970385.1, WP_055970389.1

Subsystem: Vitamin B2 metabolism